SRR9206496.asm1 (Gibbons-Lab/2021_microbiome_course_data): Other Amino Acid Metabolism
Organism: an organism or community that the file does not name
3 reactions and 2 genes.
The model file names no subsystems; reactions are grouped by the subsystem or pathway that their identifiers have in BiGG, VMH, KEGG or MetaCyc, so a group may be only a fragment of its pathway.

1. Amidase, EC 3.5.1.4
   Acetamide + H2O -> Acetate + Ammonium  (cytosol)
   Genes: k141_158_80
   Rhea 45048, 45049; KEGG R00321; MetaNetX MNXR95815

2. Choline dehydrogenase, EC 1.1.1.1
   Choline + Nicotinamide adenine dinucleotide -> Betaine aldehyde + H+ + Nicotinamide adenine dinucleotide - reduced  (cytosol)
   Genes: k141_128_214
   Rhea 33051, 33052; KEGG R08557; MetaNetX MNXR96697

3. NH4OH dissociation
   H+ + Ammonium hydroxide <-> H2O + Ammonium  (cytosol)
   MetaNetX MNXR101949

Genes: k141_158_80, k141_128_214